Exchange in an organism or community that the file does not name
Subsystem of ELEG2014-04.16 (ImNotaGit/MTA), a genome-scale metabolic model of an organism or community that the file does not name. It holds 120 reactions and 26 genes.

reaction | equation | compartment | EC | gene rule | PMID
R_accoatm | acetyl-CoA [mitochondrion] ⇌ acetyl-CoA [cytosol] | several | - | - | -
R_nadtm | NAD+ [mitochondrion] ⇌ NAD+ [cytosol] | several | - | - | -
R_nadhtm | NADH [mitochondrion] ⇌ NADH [cytosol] | several | - | - | -
R_nadptm | NADP+ [mitochondrion] ⇌ NADP+ [cytosol] | several | - | - | -
R_nadphtm | NADPH [mitochondrion] ⇌ NADPH [cytosol] | several | - | - | -
R_r2472: Major Facilitator(MFS) TCDB:2.A.1.4.7 | sn-glycerol-3-phosphate [cytosol] + phosphate [mitochondrion] → sn-glycerol-3-phosphate [mitochondrion] + phosphate [cytosol] | several | - | - | -
R_PYRt2m: pyruvate mitochondrial transport via proton symport | H+ [cytosol] + pyruvate [cytosol] ⇌ H+ [mitochondrion] + pyruvate [mitochondrion] | several | - | - | 19087963
R_RXtm: RX transport | RX [cytosol] ⇌ RX [mitochondrion] | several | - | - | -
R_Ubiquinol8tm: Ubiquinol 8 transport | L-Selenomethionine [cytosol] → L-Selenomethionine [mitochondrion] | several | - | - | -
R_METrRNAtm: Met tRNA transport | tRNAmet [cytosol] ⇌ tRNAmet [mitochondrion] | several | - | - | -
R_SecrRNAtm: Sec tRNA transport | tRNAsec [cytosol] ⇌ tRNAsec [mitochondrion] | several | - | - | -
R_r1435: Transport reaction | L-serine [cytosol] → L-serine [mitochondrion] | several | - | - | -
R_r1291 | propanoyl-CoA [cytosol] ⇌ propanoyl-CoA [mitochondrion] | several | - | - | -
R_r0941: Free diffusion | bicarbonate [cytosol] ⇌ bicarbonate [mitochondrion] | several | - | - | -
R_tyrtm | L-tyrosine [cytosol] → L-tyrosine [mitochondrion] | several | - | - | -
R_oxtm | oxygen [cytosol] ⇌ oxygen [mitochondrion] | several | - | - | -
R_ARACHFATPtc | ATP [cytosol] + CoA [cytosol] + arachidate [extra organism] → arachidoyl-CoA [cytosol] + diphosphate [cytosol] + AMP [cytosol] | several | - | T27A1.5 or Y43F4B.7 or H32K16.1 or Y38H6C.17 or C44B7.6 or F59B2.2 or D1009.1 or F28D1.9 | -
R_CRNATBtc: Carnitine Transport by Atb0 | 2 Na1 [extra organism] + chloride [extra organism] + L-carnitine [extra organism] → chloride [cytosol] + L-carnitine [cytosol] + 2 Na1 [cytosol] | several | - | T03F7.1 | -
R_Biomass2 | 0.2 thiamin diphosphate [cytosol] + 0.20001 serotonin [cytosol] + 0.042 acetoacetate [cytosol] + 0.20001 choline [cytosol] + 0.042 man5 [cytosol] + 0.042 octopamine [cytosol] + 0.042 4-hydroxy-L-proline [cytosol] + 0.20001 UDP-N-acetyl-D-glucosamine [cytosol] + 0.20001 dopamine [cytosol] + 0.20001 ubiquinol-9 [mitochondrion] + 0.2 S-adenosyl-L-methionine [cytosol] + 0.062 L-lysine [cytosol] + 0.062 L-valine [cytosol] + 0.06 L-isoleucine [cytosol] + 0.085 L-leucine [cytosol] + 0.048 L-asparagine [cytosol] + 0.052 L-arginine [cytosol] + 0.046 phenylalanine [cytosol] + 0.053 glycine [cytosol] + 0.059 L-threonine [cytosol] + 0.02 L-cysteine [cytosol] + 0.042 L-glutamine [cytosol] + 0.066 L-glutamate [cytosol] + 0.053 L-aspartate [cytosol] + 0.081 L-serine [cytosol] + 0.026 L-methionine [cytosol] + 0.023 L-histidine [cytosol] + 0.01 L-tryptophan [cytosol] + 0.049 L-proline [cytosol] + 0.031 L-tyrosine [cytosol] + 0.064 L-alanine [cytosol] + 0.0204 dAMP [cytosol] + 59.984 ATP [mitochondrion] + 0.0113 GMP [cytosol] + 0.0203 AMP [cytosol] + 0.0113 dGMP [cytosol] + 0.0204 uridine-5-phosphate [cytosol] + 0.0113 dCMP [cytosol] + 0.0113 CMP [cytosol] + 0.0204 dTMP [cytosol] + 0.042 sphinganine 1-phosphate [cytosol] + 0.20001 spermidine [cytosol] + 2 CoA [cytosol] + 0.042 molybdopterin [cytosol] + 0.2 tetrahydrofolate [cytosol] + 0.2 5,10-methylene-THF [cytosol] + 0.2 5-methyl-tetrahydrofolate [cytosol] + 0.042 FAD [cytosol] + 0.2 NADH [cytosol] + 0.2 NADPH [cytosol] + 0.2 NADP+ [cytosol] + 0.2 NAD+ [cytosol] + 0.20001 L-carnitine [cytosol] + 0.20001 butyrate [cytosol] + 0.20001 palmitate [cytosol] + 0.20001 cerotate [cytosol] + 0.2 malonyl-CoA [cytosol] + 0.2 succinyl-CoA [cytosol] + 0.042 glutathione [cytosol] + 0.2 biotin [cytosol] + 0.2 pyridoxal 5-phosphate [cytosol] + 0.20001 coenzyme B12 [cytosol] + 0.042 glycogen [cytosol] + 0.20001 a phosphatidylcholine [cytosol] + 0.20001 a cardiolipin [cytosol] + 0.042 an L-1-phosphatidyl-inositol [cytosol] → 59.81 phosphate [mitochondrion] + 59.81 H+ [mitochondrion] + 59.81 ADP [mitochondrion] | several | - | biomass | -
R_CYSSNAT4te | L-cysteine [extra organism] + Na1 [extra organism] ⇌ L-cysteine [cytosol] + Na1 [cytosol] | several | - | M01G5.5 | -
R_FOLOAT1tc: Folate Transport by Oat1 | 2-oxoglutarate [cytosol] + Na1 [extra organism] + folate [extra organism] ⇌ 2-oxoglutarate [extra organism] + folate [cytosol] + Na1 [cytosol] | several | - | F14F4.3 | -
R_FOLABCCte: Folate Transport by ABCa11 | H2O [cytosol] + ATP [cytosol] + folate [cytosol] → phosphate [cytosol] + H+ [cytosol] + ADP [cytosol] + folate [extra organism] | several | - | F14F4.3 or Y39D8C.1 or F12B6.1 or C48B4.4 or Y53C10A.9 or F56F4.6 or F57C12.5 or F57C12.4 or F57C12.5 or F57C12.4 or C34G6.4 or F20B6.3 | -
R_CYTDt2r | H+ [extra organism] + cytidine [extra organism] ⇌ H+ [cytosol] + cytidine [cytosol] | several | - | F52H2.4 or ZK822.5 | -
R_DOPAENT4tc: Dopa Transport by Ent4 | H+ [extra organism] + dopamine [extra organism] ⇌ H+ [cytosol] + dopamine [cytosol] | several | - | F27E11.2 or F27E11.1 | -
R_OH_transport: OH transport | hydroxyl → | extra organism | - | folt-1 | - Closed in the default model.
R_Htn | H+ [nucleus] ⇌ H+ [cytosol] | several | - | - | -
R_amet_transport: amet transport | S-adenosyl-L-methionine [extra organism] ⇌ S-adenosyl-L-methionine [cytosol] | several | - | - | -
R_coa_transport: coa transport | CoA [extra organism] ⇌ CoA [cytosol] | several | - | - | -
R_ctp_transport: ctp transport | CTP [extra organism] ⇌ CTP [cytosol] | several | - | - | -
R_fad_transport: fad transport | FAD [extra organism] ⇌ FAD [cytosol] | several | - | - | -
R_gtp_transport: gtp transport | GTP [extra organism] ⇌ GTP [cytosol] | several | - | - | -
R_mobd_transport: mobd transport | molybdate [extra organism] ⇌ molybdate [cytosol] | several | - | - | -
R_nad_transport: nad transport | NAD+ [extra organism] ⇌ NAD+ [cytosol] | several | - | - | -
R_nadp_transport: nadp transport | NADP+ [extra organism] ⇌ NADP+ [cytosol] | several | - | - | -
R_utp_transport: utp transport | UTP [extra organism] ⇌ UTP [cytosol] | several | - | - | -
R_malcoa_transport: malcoa transport | malonyl-CoA [extra organism] ⇌ malonyl-CoA [cytosol] | several | - | - | -
R_ptrc_transport: ptrc transport | putrescine [extra organism] ⇌ putrescine [cytosol] | several | - | - | -
R_q8h2_transport: q8h2 transport | ubiquinol-8 [extra organism] ⇌ ubiquinol-8 [cytosol] | several | - | - | -
R_spmd_transport: spmd transport | spermidine [extra organism] ⇌ spermidine [cytosol] | several | - | - | -
R_succoa_transport: succoa transport | succinyl-CoA [extra organism] ⇌ succinyl-CoA [cytosol] | several | - | - | -
Boundary reactions, cytosol, both ways: a peptide.
Boundary reactions, extra organism, both ways: (R)-lipoate; phosphate; H2O; proton; CO2; Beta-D-glucose; L-arginine; L-histidine; L-isoleucine; L-leucine; L-methionine; phenylalanine; L-threonine; L-tryptophan; L-valine; oxygen; L-lysine; coenzyme B12; folate; N-acetyl-D-glucosamine; dTTP; dGTP; dCTP; dATP; thiamin; biotin; choline; citrate; pyridoxamine; pyridoxine; pyridoxal; riboflavin; protoheme IX; sitosterol; Ca2+; cu2+; Manganese; chloride; Zn2+; K+; Na1; Fe2+; Mg2; a peptide; a glycogenin; formate; glutathione; S-adenosyl-L-methionine; coenzyme A; CTP; FAD; GTP; molybdate; NAD+; NADP+; UTP; malonyl-CoA; spermidine; succinyl-CoA.
Boundary reactions, extra organism, leaves the system: Urea; ammonia; L-asparagine; L-alanine; L-aspartate; L-cysteine; L-glutamate; L-glutamine; glycine; L-serine; L-tyrosine; L-proline.
Boundary reactions, extra organism, closed by default: myo-inositol; uridine; p-aminobenzoate; (R)-pantothenate; nicotinate; nicotinamide; putrescine; ubiquinol-8.

Genes: T27A1.5, Y43F4B.7, H32K16.1, Y38H6C.17, C44B7.6, F59B2.2, D1009.1, F28D1.9, T03F7.1, M01G5.5, F52H2.4, ZK822.5, F27E11.2, F27E11.1, F14F4.3, Y39D8C.1, F12B6.1, C48B4.4, Y53C10A.9, F56F4.6, F57C12.5, F57C12.4, C34G6.4, F20B6.3, folt-1, biomass